One subsystem of Path2Models BMID000000142754, a genome-scale metabolic model of Mycobacterium sp. MOTT36Y: 3 reactions and 2 genes.
The model assigns no subsystems; reactions are grouped by the KEGG pathway of their KEGG reaction, so a group may be only a fragment of its pathway. Arrows are two-way because the pipeline did not curate directions.

reaction | equation | compartment | EC | gene rule | PMID
L-Valine:2-oxoglutarate aminotransferase | 3-methyl-2-oxobutanoate + L-glutamate <=> L-valine zwitterion + 2-oxoglutarate | intracellular | 2.6.1.42, 2.6.1.6 | W7S_10600 or W7S_23695 | -
L-Isoleucine:2-oxoglutarate aminotransferase | 2-oxoglutarate + L-isoleucine zwitterion <=> (S)-3-methyl-2-oxovalerate + L-glutamate | intracellular | 2.6.1.42, 2.6.1.67 | W7S_10600 | -
L-Leucine:2-oxoglutarate aminotransferase | 4-methyl-2-oxopentanoate + L-glutamate <=> L-leucine zwitterion + 2-oxoglutarate | intracellular | 2.6.1.42, 2.6.1.6, 2.6.1.67 | W7S_10600 | -

Subsystem: Glucosinolate biosynthesis